V (opencobra/cobratoolbox): Glutathione Metabolism
Organism: Homo sapiens
9 reactions and 14 genes.

1. alanyl aminopeptidase (cys-gly) (AMPTASECG), EC 3.4.11.1, 3.4.11.2, 3.4.11.23
   Cys-Gly + H2O => L-Cysteine + Glycine  (cytosol)
   Genes: ANPEP

2. gamma-glutamylcysteine synthetase (GLUCYS), EC 6.3.2.2
   ATP + L-Cysteine + L-Glutamate => ADP + gamma-L-Glutamyl-L-cysteine + H+ + Phosphate  (cytosol)
   Genes: (GCLC) and (GCLM)

3. glutathione synthetase (GTHS), EC 6.3.2.3
   ATP + gamma-L-Glutamyl-L-cysteine + Glycine => ADP + Reduced glutathione + H+ + Phosphate  (cytosol)
   Genes: GSS

4. glutathione peridoxase (GTHP)
   2 Reduced glutathione + Hydrogen peroxide <=> Oxidized glutathione + 2 H2O  (cytosol)
   Genes: (PRDX2) or (PRDX1) or (GPX2) or (GPX1) or (PRDX1) or (GPX1) or (PRDX1) or (PRDX2) or (GPX4) or (PRDX2)

5. g-glutamyltransferase (e) (GTMLTe)
   L-Alanine [cytosol] + Reduced glutathione [cytosol] => Cys-Gly [extracellular space] + 5-L-Glutamyl-L-alanine [extracellular space]
   Genes: (GGT3P) or (GGT1) or (GGT1) or (GGT1)

6. alanyl aminopeptidase (cys-gly) (e) (AMPTASECGe), EC 3.4.11.1, 3.4.11.2, 3.4.11.23
   Cys-Gly + H2O => L-Cysteine + Glycine  (extracellular space)
   Genes: ANPEP

7. gamma-glutamylcyclotransferase (GGLUCT)
   5-L-Glutamyl-L-alanine [extracellular space] => 5-Oxoproline [cytosol] + L-Alanine [cytosol]
   Genes: GGCT

8. 5-Oxoproline amidohydrolase (ATP-hydrolysing) (ir) (OPAHir)
   5-Oxoproline + ATP + 2 H2O => ADP + L-Glutamate + H+ + Phosphate  (cytosol)
   Genes: OPLAH

9. glutathione peroxidase, mitochondria (GTHPm), EC 1.11.1.9
   2 Reduced glutathione + Hydrogen peroxide <=> Oxidized glutathione + 2 H2O  (mitochondrion)
   Genes: (PRDX3) or (PRDX3) or (GPX4)

Genes: ANPEP, GGCT, GCLC, GCLM, PRDX2, PRDX1, GPX2, GPX1, GPX4, PRDX3, GSS, GGT3P, GGT1, OPLAH